Phosphatidylcholine Biosynthesis PC(20:3(8Z,11Z,14Z)/18:3(9Z,12Z,15Z)) (SMP0014689, PW015560)

Organism: Homo sapiens
Category: Metabolic

Description
Phosphatidylcholines (PC) are a class of phospholipids that incorporate a phosphocholine headgroup into a diacylglycerol backbone. They are the most abundant phospholipid in eukaryotic cell membranes and has both structural and signalling roles. In eukaryotes, there exist two phosphatidylcholine biosynthesis pathways: the Kennedy pathway and the methylation pathway. The Kennedy pathway begins with the direct phosphorylation of free choline into phosphocholine followed by conversion into CDP-choline and subsequently phosphatidylcholine. It is the major synthesis route in animals. The methylation pathway involves the 3 successive methylations of phosphatidylethanolamine to form phosphatidylcholine. The first reaction of the Kennedy pathway involves the cytosol-localized enzyme choline/ethanolamine kinase catalyzing the conversion of choline into phosphocholine. Second, choline-phosphate cytidylyltransferase, localized to the endoplasmic reticulum membrane, catalyzes the conversion of phosphocholine to CDP-choline. Last, choline/ethanolaminephosphotransferase catalyzes phosphatidylcholine biosynthesis from CDP-choline. It requires either magnesium or manganese ions as cofactors. A parallel Kennedy pathway forms phosphatidylethanolamine from ethanolamine - the only difference being a different enzyme, ethanolamine-phosphate cytidylyltransferase, catalyzing the second step. Phosphatidylethanolamine is also synthesized from phosphatidylserine in the mitochondrial membrane by phosphatidylserine decarboxylase. Phosphatidylethanolamine funnels into the methylation pathway in which phosphatidylethanolamine N-methyltransferase (PEMT) then catalyzes three sequential N-methylation steps to convert phosphatidylethanolamine to phosphatidylcholine. PEMT uses S-adenosyl-L-methionine as a methyl donor.

Reactions
1. PS(20:3(8Z,11Z,14Z)/18:3(9Z,12Z,15Z)) => Carbon dioxide + PE(20:3(8Z,11Z,14Z)/18:3(9Z,12Z,15Z)); catalysed by Phosphatidylserine decarboxylase proenzyme (PISD)
2. S-Adenosylmethionine + PE(20:3(8Z,11Z,14Z)/18:3(9Z,12Z,15Z)) => S-Adenosylhomocysteine + PE-NMe(20:3(8Z,11Z,14Z)/18:3(9Z,12Z,15Z)); catalysed by Phosphatidylethanolamine N-methyltransferase (PEMT)
3. PE-NMe(20:3(8Z,11Z,14Z)/18:3(9Z,12Z,15Z)) + S-Adenosylmethionine => S-Adenosylhomocysteine + PE-NMe2(20:3(8Z,11Z,14Z)/18:3(9Z,12Z,15Z)); catalysed by Phosphatidylethanolamine N-methyltransferase (PEMT); EC 2.1.1.71
4. PE-NMe2(20:3(8Z,11Z,14Z)/18:3(9Z,12Z,15Z)) + S-Adenosylmethionine => S-Adenosylhomocysteine + PC(20:3(8Z,11Z,14Z)/18:3(9Z,12Z,15Z)); catalysed by Phosphatidylethanolamine N-methyltransferase (PEMT); EC 2.1.1.71
5. Ethanolamine + Adenosine triphosphate => Adenosine diphosphate + Hydrogen Ion + O-Phosphoethanolamine; catalysed by Choline kinase alpha (CHKA); EC 2.7.1.82
6. Cytidine triphosphate + O-Phosphoethanolamine => CDP-Ethanolamine + Pyrophosphate; catalysed by Ethanolamine-phosphate cytidylyltransferase (PCYT2); EC 2.7.7.14
7. DG(20:3(8Z,11Z,14Z)/18:3(9Z,12Z,15Z)/0:0) + CDP-Ethanolamine => Cytidine monophosphate + PE(20:3(8Z,11Z,14Z)/18:3(9Z,12Z,15Z)); catalysed by Choline/ethanolaminephosphotransferase 1 (CEPT1)
8. Choline + Adenosine triphosphate => Adenosine diphosphate + Phosphorylcholine; catalysed by Choline kinase alpha (CHKA)
9. Cytidine triphosphate + Phosphorylcholine => CDP-Choline + Pyrophosphate; catalysed by Choline-phosphate cytidylyltransferase A (PCYT1A); EC 2.7.7.15
10. DG(20:3(8Z,11Z,14Z)/18:3(9Z,12Z,15Z)/0:0) + CDP-Choline => Cytidine monophosphate + Hydrogen Ion + PC(20:3(8Z,11Z,14Z)/18:3(9Z,12Z,15Z)); catalysed by Choline/ethanolaminephosphotransferase 1 (CEPT1)

Proteins
Phosphatidylethanolamine N-methyltransferase (PEMT, Q9UBM1); Phosphatidylserine decarboxylase proenzyme (PISD, Q9UG56); Ethanolamine-phosphate cytidylyltransferase (PCYT2, Q99447); Choline/ethanolaminephosphotransferase 1 (CEPT1, Q9Y6K0); Choline kinase alpha (CHKA, P35790); Choline-phosphate cytidylyltransferase A (PCYT1A, P49585)

Metabolites
Adenosine diphosphate; Adenosine triphosphate; CDP-Choline; CDP-Ethanolamine; Carbon dioxide; Choline; Cytidine monophosphate; Cytidine triphosphate; DG(20:3(8Z,11Z,14Z)/18:3(9Z,12Z,15Z)/0:0); Ethanolamine; Hydrogen Ion; O-Phosphoethanolamine; PC(20:3(8Z,11Z,14Z)/18:3(9Z,12Z,15Z)); PE(20:3(8Z,11Z,14Z)/18:3(9Z,12Z,15Z)); PE-NMe(20:3(8Z,11Z,14Z)/18:3(9Z,12Z,15Z)); PE-NMe2(20:3(8Z,11Z,14Z)/18:3(9Z,12Z,15Z)); PS(20:3(8Z,11Z,14Z)/18:3(9Z,12Z,15Z)); Phosphorylcholine; Pyrophosphate; S-Adenosylhomocysteine; S-Adenosylmethionine

References
PMID 19915674, PMID 22791820, PMID 10893425, PMID 24387990, PMID 24387991, PMID 7918629, PMID 9083101, PMID 14702039